One subsystem of output_pathwaytools_ec042 (PaulineGHG/aucomana), a genome-scale metabolic model of an organism or community that the file does not name: 13 reactions and 18 genes.

1. NAD-dependent malic enzyme
   (S)-malate + NAD+ => pyruvate + CO2 + NADH  (cytosol)
   Genes: EC042_1612

2. phosphoenolpyruvate synthase (pyruvate, water dikinase (PEP synthase)
   H2O + ATP + pyruvate <=> 2 H+ + phosphate + phosphoenolpyruvate + AMP  (cytosol)
   Genes: EC042_1869

3. enolase
   2-phospho-D-glycerate <=> H2O + phosphoenolpyruvate  (cytosol)
   Genes: EC042_2978

4. phosphoglycerate mutase 2
   2-phospho-D-glycerate <=> 3-phospho-D-glycerate  (cytosol)
   Genes: (EC042_3922) or (EC042_4892)

5. phosphoglycerate kinase
   3-phospho-D-glycerate + ATP <=> 3-phospho-D-glyceroyl phosphate + ADP  (cytosol)
   Genes: EC042_3135

6. glyceraldehyde-3-phosphate dehydrogenase C
   D-glyceraldehyde 3-phosphate + phosphate + NAD+ <=> H+ + 3-phospho-D-glyceroyl phosphate + NADH  (cytosol)
   Genes: (EC042_1547) or (EC042_1945)

7. fructose-bisphosphate aldolase class 2
   β-D-fructose 1,6-bisphosphate <=> glycerone phosphate + D-glyceraldehyde 3-phosphate  (cytosol)
   Genes: (EC042_3134) or (EC042_2329)

8. triosephosphate isomerase
   D-glyceraldehyde 3-phosphate <=> glycerone phosphate  (cytosol)
   Genes: EC042_4293

9. fructose-1,6-bisphosphatase class II
   β-D-fructose 1,6-bisphosphate + H2O => phosphate + β-D-fructofuranose 6-phosphate  (cytosol)
   Genes: (EC042_3139) or (EC042_4710) or (EC042_4299)

10. glucose-6-phosphate isomerase
   D-glucopyranose 6-phosphate <=> β-D-fructofuranose 6-phosphate  (cytosol)
   Genes: EC042_4395

11. NAD-dependent malic enzyme
   (S)-malate + NAD+ <=> oxaloacetate + NADH + H+  (cytosol)
   Genes: (EC042_3521) or (EC042_1612)

12. phosphoenolpyruvate carboxykinase [ATP]
   oxaloacetate + ATP => phosphoenolpyruvate + ADP + CO2  (cytosol)
   Genes: EC042_3664

13. NADP-dependent malic enzyme
   (S)-malate + NADP+ => pyruvate + CO2 + NADPH  (cytosol)
   Genes: EC042_2662

Genes: EC042_1612, EC042_2978, EC042_3922, EC042_4892, EC042_3134, EC042_2329, EC042_3139, EC042_4710, EC042_4299, EC042_1547, EC042_1945, EC042_3521, EC042_2662, EC042_3664, EC042_1869, EC042_4395, EC042_3135, EC042_4293

Subsystem: gluconeogenesis I